Glutathione metabolism in Citrus sinensis
Subsystem of Citrus_sinensis_SEED_model (dengxiao01/model_contorl), a genome-scale metabolic model of Citrus sinensis. It holds 7 reactions and 4 genes.
The model file names no subsystems; reactions are grouped by the subsystem or pathway that their identifiers have in BiGG, VMH, KEGG or MetaCyc, so a group may be only a fragment of its pathway.

1. glutathione:NADP+ oxidoreductase (rxn00086_c0), EC 1.6.4.2, 1.8.1.7
   NADP + 2 GSH <-> NADPH + H+ + Oxidized glutathione  (cytosol_0)
   Genes: orange1.1g008841m

2. glutathione:NADP+ oxidoreductase (rxn00086_d0), EC 1.6.4.2, 1.8.1.7
   NADP + 2 GSH <-> NADPH + H+ + Oxidized glutathione  (stroma_0)
   Genes: orange1.1g008841m

3. glutathione:NADP+ oxidoreductase (rxn00086_m0), EC 1.6.4.2, 1.8.1.7
   NADP + 2 GSH <-> NADPH + H+ + Oxidized glutathione  (mitochondria_0)
   Genes: orange1.1g008841m

4. Isocitrate NADP plus oxidoreductase decarboxylating (rxn15022_c0), EC 1.1.1.42
   NADP + D-threo-Isocitric acid -> NADPH + CO2 + 2-Oxoglutarate  (cytosol_0)
   Genes: orange1.1g015012m or orange1.1g040623m or orange1.1g009041m

5. Isocitrate NADP plus oxidoreductase decarboxylating d0 (rxn15022_d0), EC 1.1.1.42
   NADP + D-threo-Isocitric acid -> NADPH + CO2 + 2-Oxoglutarate  (stroma_0)
   Genes: orange1.1g015012m or orange1.1g040623m or orange1.1g009041m

6. Isocitrate NADP plus oxidoreductase decarboxylating m0 (rxn15022_m0), EC 1.1.1.42
   NADP + D-threo-Isocitric acid -> NADPH + CO2 + 2-Oxoglutarate  (mitochondria_0)
   Genes: orange1.1g015012m or orange1.1g040623m or orange1.1g009041m

7. Isocitrate NADP plus oxidoreductase decarboxylating x0 (rxn15022_x0), EC 1.1.1.42
   NADP + D-threo-Isocitric acid -> NADPH + CO2 + 2-Oxoglutarate  (peroxisome_0)
   Genes: orange1.1g015012m or orange1.1g040623m or orange1.1g009041m

Genes: orange1.1g008841m, orange1.1g015012m, orange1.1g040623m, orange1.1g009041m